Bacteroides ovatus SD CC 2a (cgj-tang/MAMBO_MCMC_run): genome-scale metabolic model of Bacteroides xylanisolvens SD CC 2a
File Bacteroides_20.xml in the GitHub repository cgj-tang/MAMBO_MCMC_run.

The model has 1156 reactions, 1016 metabolites and 897 genes. Metabolites by compartment: cytosol 895, extracellular 121.
The model file names no subsystems; reactions are grouped by the subsystem or pathway that their identifiers have in BiGG, VMH, KEGG or MetaCyc, so a group may be only a fragment of its pathway.

Subsystems (reactions, genes):
- Exchange and demand reactions: 113, 0
- Glycerophospholipid metabolism: 106, 23
- Fatty acid synthesis: 79, 14
- Cofactor and Prosthetic Group Biosynthesis: 70, 72
- Transport, extracellular: 64, 31
- Nucleotide Salvage Pathway: 58, 30
- Alternate Carbon Metabolism: 57, 106
- Cell Envelope Biosynthesis: 53, 38
- Transport: 52, 38
- Valine, leucine, and isoleucine metabolism: 24, 13
- Arginine and proline metabolism: 22, 25
- Purine and Pyrimidine Biosynthesis: 22, 26
- Tyrosine, Tryptophan, and Phenylalanine Metabolism: 20, 21
- Glycolysis / Gluconeogenesis: 19, 39
- Folate Metabolism: 19, 24
- Exchange/demand reaction: 18, 109
- Nucleotide interconversion: 15, 9
- Reactions with no subsystem: 15, 16
- Peptide metabolism: 15, 5
- Pentose phosphate pathway: 15, 18
- Histidine metabolism: 14, 15
- Citric Acid Cycle: 13, 15
- Biotin metabolism: 11, 7
- Oxidative Phosphorylation: 11, 9
- Pyruvate metabolism: 10, 17
- Alanine and Aspartate Metabolism: 10, 20
- Starch and sucrose metabolism: 10, 31
- Threonine and Lysine Metabolism: 10, 12
- Cell wall biosynthesis: 10, 4
- Lipopolysaccharide Biosynthesis / Recycling: 9, 10
- Aminosugar metabolism: 7, 11
- Methionine and cysteine metabolism: 7, 10
- Plant polysaccharide degradation: 7, 9
- Glutamate metabolism: 7, 13
- Glycine, serine, alanine, and threonine metabolism: 6, 8
- Cysteine Metabolism: 5, 11
- Vitamin B6 metabolism: 5, 3
- NAD Metabolism: 5, 7
- Glycine and Serine Metabolism: 5, 6
- Lysine metabolism: 4, 1
- Purine catabolism: 4, 1
- Pentose and glucuronate interconversions: 4, 5
- Membrane Lipid Metabolism: 4, 8
- Methionine Metabolism: 4, 6
- Ubiquinone and other terpenoid-quinone biosynthesis: 4, 4
- Fatty acid activation: 4, 5
- Fructose and mannose metabolism: 4, 9
- Peptidoglycan Metabolism: 4, 3
- Butanoate metabolism: 3, 6
- Nucleotide Metabolism: 3, 3
- Respiration: 3, 12
- Lipopolysaccharide biosynthesis: 3, 5
- Terpenoid backbone biosynthesis: 3, 2
- COA SYNTHESIS: 3, 4
- Glyoxylate Metabolism: 3, 1
- Inositol phosphate metabolism: 3, 2
- TETRAHYDROBIOPTERIN METABOLISM: 3, 1
- Amino Acid Metabolism: 2, 3
- Aminosugars metabolism: 2, 15
- Thiamine metabolism: 2, 3
- Redox Metabolism: 2, 3
- Starch metabolism: 2, 0
- Phenylalanine, tyrosine and tryptophan biosynthesis: 2, 3
- Nitrogen metabolism: 2, 1
- Porphyrin and chlorophyll metabolism: 2, 2
- Pyrimidine metabolism: 2, 3
- Glyoxylate and dicarboxylate metabolism: 2, 1
- Folate biosynthesis: 2, 2
- Riboflavin metabolism: 2, 3
- Galactose metabolism: 2, 7
- Purine synthesis: 2, 3
- Central Metabolism: 2, 4
- Phenylalanine metabolism: 2, 1
- Methylglyoxal Metabolism: 2, 4
- Tyrosine metabolism: 2, 1
- Pyrimidine synthesis: 2, 1
- Gluconeogenesis: 2, 1
- Tryptophan metabolism: 2, 2
- Aminobenzoate degradation: 1, 7
- Murein Recycling: 1, 0
- Energy Production and Conversion: 1, 2
- UREA CYCLE: 1, 1
- Selenoamino acid metabolism: 1, 1
- Urea cycle/amino group metabolism: 1, 1
- Alternate Carbon and Nitrogen source, Amines and Polyamines Metabolism: 1, 3
- Fatty Acid Degradation: 1, 5
- Glycine, serine and threonine metabolism: 1, 1
- One carbon pool by folate: 1, 2
- Peptidoglycan biosynthesis: 1, 1
- Alternate Carbon and Nitrogen source, Dipeptide Metabolism: 1, 5
- Amino acids and related molecules: 1, 2
- Anaplerotic Reactions: 1, 1
- Propanoate metabolism: 1, 2
- Oxidoreduction of electron transfer metabolites: 1, 11
- Nucleotides and nucleic acids: 1, 1
- Nicotinate and nicotinamide metabolism: 1, 1
- Purine metabolism: 1, 1
- Vitamin B2 metabolism: 1, 3
- Nitrate Reduction Pathway: 1, 2
- ORN transport: 1, 0
- TCA cycle: 1, 1
- CoA Biosynthesis: 1, 1
- ATP-driven transport: 1, 0
- Raffinose Metabolism: 1, 1
- LIPOATE METABOLISM: 1, 1
- Nucleotides: 1, 2
- ROS Detoxification: 1, 1
- Cell wall: 1, 1
- Cofactor and Prosthetic Group Metabolism: 1, 6
- Sulfur metabolism: 1, 1
- Ubiquinone Biosynthesis: 1, 2

Biomass reaction biomass0: 0.0078094 acyl carrier protein + 0.092476 Peptidoglycan polymer (n subunits) + 0.50006 L-alanine + 0.0078094 S-Adenosyl-L-methionine + 0.28827 L-argininium(1+) + 0.23468 L-asparagine + 0.23468 L-aspartate(1-) + 40.1701 ATP + 0.0078094 calcium(2+) + 0.0078094 Chloride + 0.0078094 Coenzyme A + 0.0078094 Co2+ + 0.12988 CTP + 0.0078094 Cu2+ + 0.08898 L-cysteine + 0.011747 dATP + 0.011747 dCTP + 0.011747 dGTP + DNA replication + 0.011747 dTTP + 0.0078094 Flavin adenine dinucleotide oxidized + 0.0078094 Fe2+ + 0.0078094 Fe3+ + 0.25601 L-glutamine + 0.25601 L-glutamate(1-) + 0.5958 Glycine + 0.2091 GTP + 34.7965 Water + 0.092623 L-histidine + 0.28255 L-isoleucine + 0.0078094 potassium + 0.43866 L-leucine + 0.33355 L-lysinium(1+) + 0.14934 L-methionine + 0.0078094 magnesium + 0.0078094 Mn2+ + 0.0078094 Nicotinamide adenine dinucleotide + 0.0078094 Nicotinamide adenine dinucleotide phosphate + 0.18056 L-phenylalanine + 0.21543 L-proline + Protein biosynthesis + 0.0078094 Pyridoxal 5'-phosphate + 0.0078094 Riboflavin + RNA transcription + 0.2097 L-serine + 0.0078094 sulfate + 0.24665 L-threonine + 0.055157 L-tryptophan + 0.13425 L-tyrosine + 0.092476 Undecaprenyl diphosphate + 0.14027 UTP + 0.4116 L-valine + 0.0078094 Zinc => 0.092476 Peptidoglycan polymer (n-1 subunits) + 40 ADP + 0.0078094 apoprotein + Produced biomass + 40 proton + 39.9922 hydrogenphosphate + 0.6024 Diphosphate